De Novo Triacylglycerol Biosynthesis TG(16:0/20:1(11Z)/24:0) (SMP0089363, PW090383)

Organism: Rattus norvegicus
Category: Metabolic

Summary
A triglyceride (TG, triacylglycerol, TAG, or triacylglyceride) is an ester derived from glycerol and three fatty acids. Triglycerides are the main constituents of body fat in humans and other animals, as well as vegetable fat. They are also present in the blood to enable the bidirectional transference of adipose fat and blood glucose from the liver, and are a major component of human skin oils (Wikipedia). De novo biosynthesis of triglycerides is also known as the phosphatidic acid pathway, and it is mainly associated with the liver and adipose tissue. All membrane-localized enzymes are coloured dark green in the image. First, dihydroxyacetone phosphate (or glycerone phosphate) from glycolysis is used by the cytosolic enzyme glycerol-3-phosphate dehydrogenase [NAD(+)] to synthesize sn-glycerol 3-phosphate. Second, the mitochondrial outer membrane enzyme glycerol-3-phosphate acyltransferase esterifies an acyl-group to the sn-1 position of sn-glycerol 3-phosphate to form 1-acyl-sn-glycerol 3-phosphate (lysophosphatidic acid or LPA). The next three steps are localized to the endoplasmic reticulum membrane. The enzyme 1-acyl-sn-glycerol-3-phosphate acyltransferase converts LPA into phosphatidic acid (1,2-diacyl-sn-glycerol 3-phosphate) by esterifying an acyl-group to the sn-2 position of the glycerol backbone. Next, magnesium-dependent phosphatidate phosphatase catalyzes the conversion of phosphatidic acid into diacylglycerol. Last, the enzyme diacylglycerol O-acyltransferase synthesizes triacylglycerol from diacylglycerol and a fatty acyl-CoA.

Proteins
Glycerol-3-phosphate dehydrogenase [NAD(+)] (Gpd1l, D3ZAP9); Glycerol-3-phosphate acyltransferase 2, mitochondrial (Gpat2, D3ZI76); 1-acylglycerol-3-phosphate O-acyltransferase 1; Lipin 2; Diacylglycerol O-acyltransferase 1 (Dgat1, Q9ERM3)

Metabolites
Coenzyme A; DG(16:0/20:1(11Z)/0:0); Dihydroxyacetone phosphate; Glycerol 3-phosphate; Gondoyl-CoA; Hydrogen Ion; LPA(16:0/0:0); NAD; NADH; PA(16:0/20:1(11Z)); Palmityl-CoA; Phosphate; TG(16:0/20:1(11Z)/24:0); Tetracosanoyl-CoA; Water

Reactions
1. NADH + Dihydroxyacetone phosphate + Hydrogen Ion => NAD + Glycerol 3-phosphate; enzyme: Glycerol-3-phosphate dehydrogenase [NAD(+)], cytoplasmic (Gpd1l)
2. Palmityl-CoA + Glycerol 3-phosphate => Coenzyme A + LPA(16:0/0:0); enzyme: Glycerol-3-phosphate acyltransferase 2, mitochondrial (Gpat2)
3. Transport: LPA(16:0/0:0) [Mitochondrial Outer Membrane] => LPA(16:0/0:0) [Endoplasmic Reticulum Membrane]
4. Gondoyl-CoA + LPA(16:0/0:0) => Coenzyme A + PA(16:0/20:1(11Z)); enzyme: 1-acylglycerol-3-phosphate O-acyltransferase 1
5. Water + PA(16:0/20:1(11Z)) => DG(16:0/20:1(11Z)/0:0) + Phosphate; enzyme: Lipin 2
6. Tetracosanoyl-CoA + DG(16:0/20:1(11Z)/0:0) => Coenzyme A + TG(16:0/20:1(11Z)/24:0); enzyme: Diacylglycerol O-acyltransferase (Dgat1)

Linked pathways
Glycolysis via Dihydroxyacetone phosphate